Degradation of aromatic compounds - Candidatus Methylopumilus planktonicus
KEGG pathway mbat01220
Organism: Candidatus Methylopumilus planktonicus (Prokaryotes > Bacteria > Betaproteobacteria > Methylopumilus)
Projected from a reference pathway through KEGG orthologs, so not all of it need apply to this organism.
Class: Pathway map

[Reactions]
  2-Hydroxymuconate <=> gamma-Oxalocrotonate (R03966, EC 5.3.2.6). Catalysed by 4-oxalocrotonate tautomerase: BN1208_0452.
  2-Hydroxy-5-methyl-cis,cis-muconate <=> 2-Oxo-5-methyl-cis-muconate (R05389, EC 5.3.2.6). Catalysed by 4-oxalocrotonate tautomerase: BN1208_0452.
  epsilon-Caprolactone => 6-Hydroxyhexanoic acid. epsilon-Caprolactone + H2O <=> 6-Hydroxyhexanoic acid (R03751, EC 3.1.1.17). Catalysed by gluconolactonase: BN1208_0411.
